AGORA2 Erysipelotrichaceae nov ERR1203923: Arginine and proline metabolism
Organism: Erysipelotrichaceae nov ERR1203923
13 reactions and 25 genes.

reaction | equation | compartment | EC | gene rule | PMID
5DOAN: 5-deoxyadenosine nuclosidase | 5-Deoxyadenosine + Water → 5-deoxyribose + Adenine | cytosol | - | - | -
ACOTA: acetylornithine transaminase | N(2)-acetyl-L-ornithine + 2-Oxoglutarate ⇌ 2-acetamido-5-oxopentanoate + L-glutamate | cytosol | 2.6.1.11 | ERR1203923.contigs.RAST.CDS.4176 | -
GLU5K: glutamate 5-kinase | ATP + L-glutamate → ADP + L-Glutamate 5-phosphate | cytosol | 2.7.2.11 | ERR1203923.contigs.RAST.CDS.1793 | -
G5SDr: Glutamate-5-semialdehyde dehydrogenase, reversible | L-Glutamate 5-phosphate + proton + Nicotinamide adenine dinucleotide phosphate - reduced ⇌ L-Glutamate 5-semialdehyde + Nicotinamide adenine dinucleotide phosphate + hydrogenphosphate | cytosol | 1.2.1.41 | ERR1203923.contigs.RAST.CDS.1792 | -
ORNTAC: ornithine transacetylase | N(2)-acetyl-L-ornithine + L-glutamate ⇌ N-acetyl-L-glutamate(2-) + Ornithine | cytosol | 2.3.1.35 | ERR1203923.contigs.RAST.CDS.4174 | -
ACGK: acetylglutamate kinase | N-acetyl-L-glutamate(2-) + ATP → N-acetyl-L-gamma-glutamyl phosphate(3-) + ADP | cytosol | 2.7.2.8 | ERR1203923.contigs.RAST.CDS.4175 | -
EHGLAT: L-Erythro-4-Hydroxyglutamate:2-Oxoglutarate Aminotransferase | 2-Oxoglutarate + erythro-4-hydroxy-L-glutamate(1-) → 4-hydroxy-2-oxoglutarate(2-) + L-glutamate | cytosol | 2.6.1.1 | ERR1203923.contigs.RAST.CDS.1323 or ERR1203923.contigs.RAST.CDS.2225 or ERR1203923.contigs.RAST.CDS.2325 or ERR1203923.contigs.RAST.CDS.677 or ERR1203923.contigs.RAST.CDS.3934 or ERR1203923.contigs.RAST.CDS.2079 | -
DDPGA: 2-dehydro-3-deoxy-phosphogluconate aldolase | 4-hydroxy-2-oxoglutarate(2-) ⇌ glyoxylate + Pyruvate | cytosol | 4.1.2.14 | (ERR1203923.contigs.RAST.CDS.976 or ERR1203923.contigs.RAST.CDS.1389 or ERR1203923.contigs.RAST.CDS.1216 or ERR1203923.contigs.RAST.CDS.1156 or ERR1203923.contigs.RAST.CDS.209 or ERR1203923.contigs.RAST.CDS.1446) and (ERR1203923.contigs.RAST.CDS.1389 or ERR1203923.contigs.RAST.CDS.1216 or ERR1203923.contigs.RAST.CDS.976 or ERR1203923.contigs.RAST.CDS.1156 or ERR1203923.contigs.RAST.CDS.209 or ERR1203923.contigs.RAST.CDS.1446) | -
MTAN: methylthioadenosine nucleosidase | 5-Methylthioadenosine + Water → 5-Methylthio-D-ribose + Adenine | cytosol | 3.2.2.16 | (ERR1203923.contigs.RAST.CDS.2320 or ERR1203923.contigs.RAST.CDS.87 or ERR1203923.contigs.RAST.CDS.3832) and (ERR1203923.contigs.RAST.CDS.87 or ERR1203923.contigs.RAST.CDS.2320 or ERR1203923.contigs.RAST.CDS.3832) | -
MTRK: 5-methylthioribose kinase | 5-Methylthio-D-ribose + ATP → 5-Methylthio-5-deoxy-D-ribose 1-phosphate + ADP + proton | cytosol | 2.7.1.100 | ERR1203923.contigs.RAST.CDS.351 | -
MTRI: 5-Methylthioribose-1-Phosphate Isomerase | 5-Methylthio-5-deoxy-D-ribose 1-phosphate ⇌ 5-Methylthio-5-deoxy-D-ribulose 1-phosphate | cytosol | 5.3.1.23 | ERR1203923.contigs.RAST.CDS.2254 or ERR1203923.contigs.RAST.CDS.352 | -
P5CRyr: L-ProlineNADP+ 5-oxidoreductase | Nicotinamide adenine dinucleotide phosphate + L-proline ⇌ 1-Pyrroline-5-carboxylate + 2 proton + Nicotinamide adenine dinucleotide phosphate - reduced | cytosol | 1.5.1.2 | ERR1203923.contigs.RAST.CDS.586 or ERR1203923.contigs.RAST.CDS.1802 | -
PRO1x: L-ProlineNAD+ 5-Oxidoreductase | Nicotinamide adenine dinucleotide + L-proline → 1-Pyrroline-5-carboxylate + 2 proton + Nicotinamide adenine dinucleotide - reduced | cytosol | 1.5.1.2, 1.5.99.8 | ERR1203923.contigs.RAST.CDS.1802 or ERR1203923.contigs.RAST.CDS.586 | -

Genes: ERR1203923.contigs.RAST.CDS.4175, ERR1203923.contigs.RAST.CDS.4176, ERR1203923.contigs.RAST.CDS.976, ERR1203923.contigs.RAST.CDS.1389, ERR1203923.contigs.RAST.CDS.1216, ERR1203923.contigs.RAST.CDS.1156, ERR1203923.contigs.RAST.CDS.209, ERR1203923.contigs.RAST.CDS.1446, ERR1203923.contigs.RAST.CDS.1323, ERR1203923.contigs.RAST.CDS.2225, ERR1203923.contigs.RAST.CDS.2325, ERR1203923.contigs.RAST.CDS.677, ERR1203923.contigs.RAST.CDS.3934, ERR1203923.contigs.RAST.CDS.2079, ERR1203923.contigs.RAST.CDS.1792, ERR1203923.contigs.RAST.CDS.1793, ERR1203923.contigs.RAST.CDS.2320, ERR1203923.contigs.RAST.CDS.87, ERR1203923.contigs.RAST.CDS.3832, ERR1203923.contigs.RAST.CDS.2254, ERR1203923.contigs.RAST.CDS.352, ERR1203923.contigs.RAST.CDS.351, ERR1203923.contigs.RAST.CDS.4174, ERR1203923.contigs.RAST.CDS.586, ERR1203923.contigs.RAST.CDS.1802